AGORA2 Escherichia coli MS 145 7: Glycolysis/gluconeogenesis
Organism: Escherichia coli MS 145 7
37 reactions and 69 genes.

- H2O + Salicin 6-phosphate → 2-(Hydroxymethyl)phenol + D-Glucose 6-phosphate in the cytosol. 6-phospho-beta-glucosidase (EC 3.2.1.86), encoded by HMPREF9348_RS11530 or WP_000078722.1 or HMPREF9348_RS07065 or WP_000110313.1 or WP_000643210.1 or WP_000012618.1 or WP_001344773.1 or HMPREF9348_RS19335.
- D-Glucose 6-phosphate ⇌ beta-D-glucose 6-phosphate in the cytosol. alpha-D-Glucose 6-phosphate ketol-isomerase (EC 5.3.1.9), encoded by WP_000790007.1 or HMPREF9348_RS11105.
- beta-D-glucose 6-phosphate ⇌ D-Fructose 6-phosphate in the cytosol. beta-D-Glucose 6-phosphate ketol-isomerase (EC 5.3.1.9), encoded by HMPREF9348_RS11105 or WP_000790007.1.
- ATP + D-Fructose 6-phosphate → ADP + D-Fructose 1,6-bisphosphate + H+ in the cytosol. Phosphofructokinase (EC 2.7.1.11), encoded by 679204.3.3719_22.peg or 679204.3.651_23.peg.
- D-Fructose 1,6-bisphosphate ⇌ Dihydroxyacetone phosphate + Glyceraldehyde 3-phosphate in the cytosol. Fructose-Bisphosphate Aldolase (EC 4.1.2.13), encoded by 679204.3.1153_5.peg or 679204.3.125_4.peg.
- Dihydroxyacetone phosphate ⇌ Glyceraldehyde 3-phosphate in the cytosol. Triose-Phosphate Isomerase (EC 5.3.1.1), encoded by 679204.3.3724_45.peg.
- Glyceraldehyde 3-phosphate + NAD+ + phosphate ⇌ 3-Phospho-D-glyceroyl phosphate + H+ + NADH in the cytosol. Glyceraldehyde-3-Phosphate Dehydrogenase (EC 1.2.1.12, 1.2.1.59), encoded by 679204.3.4218_11.peg.
- 3-Phospho-D-glyceroyl phosphate + H2O → 3-Phospho-D-glycerate + H+ + phosphate in the cytosol. Acylphosphatase (EC 3.6.1.7), encoded by HMPREF9348_RS0125090.
- 3-Phospho-D-glycerate + ATP ⇌ 3-Phospho-D-glyceroyl phosphate + ADP in the cytosol. Phosphoglycerate Kinase (EC 2.7.2.3), encoded by 679204.3.1154_30.peg.
- D-Glycerate 2-phosphate ⇌ 3-Phospho-D-glycerate in the cytosol. Phosphoglycerate Mutase (EC 5.4.2.1, 5.4.2.11, 5.4.2.12), encoded by 679204.3.2804_33.peg or 679204.3.4170_33.peg or 679204.3.4550_34.peg.
- D-Fructose 1,6-bisphosphate + H2O → D-Fructose 6-phosphate + phosphate in the cytosol. Fructose-Bisphosphatase (EC 3.1.3.11), encoded by 679204.3.1164_10.peg or 679204.3.16_8.peg or 679204.3.3730_10.peg.
- D-Glucose 6-phosphate ⇌ D-Fructose 6-phosphate in the cytosol. Glucose-6-Phosphate Isomerase (EC 5.3.1.9), encoded by 679204.3.2954_27.peg.
- beta D-Glucose 1-phosphate ⇌ beta-D-glucose 6-phosphate in the cytosol. phosphoglucomutase (EC 5.4.2.2), encoded by (HMPREF9348_RS06225 or WP_000775787.1) or (WP_000775787.1 or HMPREF9348_RS06225).
- D-Glucose 1-phosphate ⇌ D-Glucose 6-phosphate in the cytosol. Phosphoglucomutase (EC 5.4.2.2, 5.4.2.5, 5.4.2.8), encoded by (WP_001297249.1 or HMPREF9348_RS12785) or (HMPREF9348_RS06225 or WP_000775787.1).
- H2O + Salicin 6-phosphate → 2-(Hydroxymethyl)phenol + beta-D-glucose 6-phosphate in the cytosol. Salicin 6 phosphate glucohydrolase (EC 3.2.1.86), encoded by HMPREF9348_RS13945 or (HMPREF9348_RS11530 or WP_000078722.1 or HMPREF9348_RS07065 or WP_000110313.1 or WP_000643210.1 or WP_000012618.1 or WP_001344773.1 or HMPREF9348_RS19335) or (HMPREF9348_RS07065 or WP_000110313.1 or HMPREF9348_RS11530 or WP_000078722.1 or WP_001344773.1 or HMPREF9348_RS19335 or WP_000012618.1 or WP_000643210.1).
- Arbutin 6-phosphate + H2O → D-Glucose 6-phosphate + Hydroquinone in the cytosol. Arbutin 6-phosphate glucohydrolase (EC 3.2.1.86), encoded by WP_000078722.1 or HMPREF9348_RS11530 or WP_000110313.1 or HMPREF9348_RS07065 or WP_000643210.1 or HMPREF9348_RS19335 or WP_001344773.1 or WP_000012618.1.
- Arbutin 6-phosphate + H2O → beta-D-glucose 6-phosphate + Hydroquinone in the cytosol. Arbutin 6-phosphate glucohydrolase (EC 3.2.1.86), encoded by HMPREF9348_RS13945 or (WP_000643210.1 or WP_001344773.1 or HMPREF9348_RS19335 or WP_000012618.1 or HMPREF9348_RS11530 or WP_000078722.1 or HMPREF9348_RS07065 or WP_000110313.1) or (HMPREF9348_RS11530 or WP_000078722.1 or HMPREF9348_RS07065 or WP_000110313.1 or WP_000643210.1 or HMPREF9348_RS19335 or WP_001344773.1 or WP_000012618.1).
- alpha-D-Hexose 1-phosphate ⇌ alpha-D-Hexose 6-phosphate in the cytosol. alpha-D-Hexose 1-phosphate 1,6-phosphomutase, encoded by HMPREF9348_RS06225 or WP_000775787.1.
- Ethanol + NAD+ ⇌ Acetaldehyde + H+ + NADH in the cytosol. alcohol dehydrogenase (ethanol) (EC 1.1.1.1, 1.1.1.71), encoded by (HMPREF9348_RS24085 or WP_001443420.1 or WP_000737352.1 or HMPREF9348_RS09730 or HMPREF9348_RS03575 or HMPREF9348_RS17745 or WP_024198508.1 or HMPREF9348_RS07395) or (HMPREF9348_RS03575 or HMPREF9348_RS07395 or HMPREF9348_RS17745 or WP_024198508.1 or WP_000737352.1 or WP_001443420.1 or HMPREF9348_RS24085 or HMPREF9348_RS09730).
- Acetaldehyde + H2O + NAD+ → Acetate + 2 H+ + NADH in the cytosol. Aldehyde Dehydrogenase (Acetaldehyde, NAD) (EC 1.2.1.3, 1.2.1.5), encoded by WP_000183978.1 or WP_000115948.1 or WP_001075690.1 or WP_000153502.1.
- Acetate + ATP + CoA → Acetyl-CoA + AMP + Diphosphate in the cytosol. Acetyl Coenzyme A Synthetase (EC 6.2.1.1), encoded by WP_000078239.1 or HMPREF9348_RS10875.
- S-Acetyldihydrolipoamide + CoA ⇌ Acetyl-CoA + dihydrolipoamide in the cytosol. pyruvate dehydrogenase (dihydrolipoamide) reversible (EC 2.3.1.12), encoded by HMPREF9348_RS09870.
- dihydrolipoamide + NAD+ → H+ + lipoamide + NADH in the cytosol. pyruvate dehydrogenase (dihydrolipoamide dehydrogenase) (EC 1.8.1.4), encoded by HMPREF9348_RS09865 or HMPREF9348_RS09865 or HMPREF9348_RS07275.
- D-Glyceraldehyde + H2O + NAD+ → D-glycerate + 2 H+ + NADH in the cytosol. aldehyde dehydrogenase D glyceraldehyde NAD, encoded by WP_000153502.1 or WP_001075690.1 or WP_000115948.1 or WP_000183978.1.
- 6-Phospho-beta-D-glucosyl-(1,4)-D-glucose + H2O → D-Glucose 6-phosphate + D-glucose in the cytosol. 6-phospho-beta-glucosidase (EC 3.2.1.86), encoded by (HMPREF9348_RS07065 or WP_000110313.1 or HMPREF9348_RS11530 or WP_000078722.1 or HMPREF9348_RS19335 or WP_001344773.1 or WP_000012618.1 or WP_000643210.1) or (WP_000078722.1 or HMPREF9348_RS11530 or WP_000110313.1 or HMPREF9348_RS07065 or WP_000643210.1 or WP_001344773.1 or WP_000012618.1 or HMPREF9348_RS19335).
- beta D-glucose ⇌ D-glucose in the cytosol. aldose 1-epimerase (glucose), reversible (EC 5.1.3.3), encoded by (WP_001167553.1 or HMPREF9348_RS05545) or HMPREF9348_RS05560.
- ATP + D-glucose → ADP + D-Glucose 6-phosphate + H+ in the cytosol. Hexokinase (D-Glucose:ATP) (EC 2.7.1.1, 2.7.1.2), encoded by WP_000170356.1 or HMPREF9348_RS06660.
- D-Glycerate 2-phosphate ⇌ H2O + Phosphoenolpyruvate in the cytosol. Enolase (EC 4.2.1.11), encoded by 679204.3.2382_3.peg.
- ADP + H+ + Phosphoenolpyruvate → ATP + Pyruvate in the cytosol. Pyruvate Kinase (EC 2.7.1.40), encoded by 679204.3.1384_36.peg or 679204.3.599_36.peg.
- L-lactate + NAD+ ⇌ H+ + NADH + Pyruvate in the cytosol. L-Lactate Dehydrogenase (EC 1.1.1.27), encoded by HMPREF9348_RS03885 or HMPREF9348_RS03885.
- ATP + H2O + Pyruvate → AMP + 2 H+ + Phosphoenolpyruvate + phosphate in the cytosol. phosphoenolpyruvate synthase (EC 2.7.9.2), encoded by WP_000069375.1 or HMPREF9348_RS21610.
- ATP + D-Fructose 1-phosphate → ADP + D-Fructose 1,6-bisphosphate + H+ in the cytosol. fructose-1-phosphate kinase (EC 2.7.1.56), encoded by ((HMPREF9348_RS23475 or WP_000091263.1) and unknown gene) or (HMPREF9348_RS05550 or WP_000053437.1).
- D-Glucose 1-phosphate + H2O → D-glucose + phosphate in the cytosol. Glucose-1-phosphatase, irreversible, encoded by HMPREF9348_RS00315 or HMPREF9348_RS14695.
- ATP + D-Glucose 1-phosphate + H+ → ADP alpha-D-glucoside(2-) + Diphosphate in the cytosol. glucose-1-phosphate adenylyltransferase (EC 2.7.7.27), encoded by unknown gene and (WP_000253975.1 or HMPREF9348_RS16020).
- ATP + beta D-glucose → ADP + beta-D-glucose 6-phosphate + H+ in the cytosol. ATPD-glucose 6-phosphotransferase (EC 2.7.1.1), encoded by WP_000170356.1 or HMPREF9348_RS06660.
- 3-Phospho-D-erythronate ⇌ H2O + Phosphoenol-4-deoxy-3-tetrulosonate in the cytosol. 3-Phospho-D-erythronate hydro-lyase, encoded by HMPREF9348_RS23065 or WP_001255614.1.
- ATP + D-Tagatose 6-phosphate → ADP + H+ + D-Tagatose 1,6-biphosphate in the cytosol. Phosphofructokinase (EC 2.7.1.11), encoded by (unknown gene and (HMPREF9348_RS23475 or WP_000091263.1)) or HMPREF9348_RS07505 or (WP_000053437.1 or HMPREF9348_RS05550).